GlycolysisGluconeogenesis in Saccharomyces cerevisiae S288C
Subsystem of iMM904_NADcorrected_1127_MTHFDi (tlawrence3/Tasmanian-Devil), a genome-scale metabolic model of Saccharomyces cerevisiae S288C. It holds 19 reactions and 29 genes.

- D Glycerate 2 phosphate <=> H2O + Phosphoenolpyruvate in the cytoplasm. enolase (EC 4.2.1.11), encoded by ERR2 [YPL281C] or ENO1 [YGR254W] or ENO2 [YHR174W] or ERR1 [YOR393W] or ERR3 [YMR323W].
- ADP + H + Phosphoenolpyruvate => ATP + Pyruvate in the cytoplasm. pyruvate kinase (EC 2.7.1.40), encoded by CDC19 [YAL038W] or PYK2 [YOR347C].
- ATP + D_Glucose => ADP + beta D glucose 6 phosphate + H in the cytoplasm. Glucokinase (EC 2.7.1.2), encoded by GLK1 [YCL040W].
- D Glucose 6 phosphate <=> beta D glucose 6 phosphate in the cytoplasm. Glucose 6 phosphate isomerase (EC 5.1.3.15, 5.3.1.9), encoded by PGI1 [YBR196C].
- beta D glucose 6 phosphate <=> D Fructose 6 phosphate in the cytoplasm. Glucose 6 phosphate isomerase (EC 5.3.1.9), encoded by PGI1 [YBR196C].
- ATP + D Fructose 6 phosphate => ADP + D Fructose 1 6 bisphosphate + H in the cytoplasm. phosphofructokinase (EC 2.7.1.11), encoded by PFK1 [YGR240C] and PFK2 [YMR205C].
- D Fructose 1 6 bisphosphate <=> Dihydroxyacetone_phosphate + Glyceraldehyde 3 phosphate in the cytoplasm. fructose bisphosphate aldolase (EC 4.1.2.13), encoded by FBA1 [YKL060C].
- Sedoheptulose 1 7 bisphosphate <=> Dihydroxyacetone_phosphate + D Erythrose 4 phosphate in the cytoplasm. Sedoheptulose 1 7 bisphosphate D glyceraldehyde 3 phosphate lyase (EC 4.1.2, 4.1.2.13), encoded by FBA1 [YKL060C].
- Dihydroxyacetone_phosphate <=> Glyceraldehyde 3 phosphate in the cytoplasm. triose phosphate isomerase (EC 5.3.1.1), encoded by TPI1 [YDR050C].
- Glyceraldehyde 3 phosphate + Nicotinamide adenine dinucleotide + Phosphate <=> 3 Phospho D glyceroyl phosphate + H + Nicotinamide adenine dinucleotide reduced in the cytoplasm. glyceraldehyde 3 phosphate dehydrogenase (EC 1.2.1.12, 1.2.1.59), encoded by TDH1 [YJL052W] or TDH2 [YJR009C] or TDH3 [YGR192C].
- 3 Phospho D glycerate + ATP <=> 3 Phospho D glyceroyl phosphate + ADP in the cytoplasm. phosphoglycerate kinase (EC 2.7.2.3), encoded by PGK1 [YCR012W].
- D Glucose 6 phosphate <=> D Fructose 6 phosphate in the cytoplasm. glucose 6 phosphate isomerase (EC 5.3.1.9), encoded by PGI1 [YBR196C].
- ATP + D_Glucose => ADP + D Glucose 6 phosphate + H in the cytoplasm. hexokinase D glucoseATP (EC 2.7.1.1, 2.7.1.2), encoded by HXK1 [YFR053C] or HXK2 [YGL253W] or GLK1 [YCL040W].
- ATP + D_Mannose => ADP + H + D Mannose 6 phosphate in the cytoplasm. hexokinase D mannoseATP (EC 2.7.1.1, 2.7.1.7), encoded by HXK1 [YFR053C] or HXK2 [YGL253W].
- ATP + D_Fructose => ADP + D Fructose 6 phosphate + H in the cytoplasm. hexokinase D fructoseATP (EC 2.7.1.1, 2.7.1.4), encoded by HXK1 [YFR053C] or HXK2 [YGL253W].
- Dihydrolipoamide + Nicotinamide adenine dinucleotide => H + Lipoamide + Nicotinamide adenine dinucleotide reduced in the mitochondrion. pyruvate dehydrogenase dihydrolipoamide dehydrogenase, encoded by KGD1 [YIL125W] and KGD2 [YDR148C] and LPD1 [YFL018C].
- Coenzyme_A + Nicotinamide adenine dinucleotide + Pyruvate => Acetyl_CoA + CO2 + Nicotinamide adenine dinucleotide reduced in the mitochondrion. pyruvate dehydrogenase (EC 1.2.1, 1.2.1.51, 1.2.4.1), encoded by (PDB1 [YBR221C] and PDA1 [YER178W]) and LAT1 [YNL071W] and LPD1 [YFL018C] and PDX1 [YGR193C].
- ATP + Sedoheptulose 7 phosphate => ADP + H + Sedoheptulose 1 7 bisphosphate in the cytoplasm. phosphofructokinase s7p (EC 2.7.1, 2.7.1.11), encoded by PFK1 [YGR240C] and PFK2 [YMR205C].
- D Glycerate 2 phosphate <=> 3 Phospho D glycerate in the cytoplasm. phosphoglycerate mutase (EC 5.4.2.1, 5.4.2.11, 5.4.2.12), encoded by GPM1 [YKL152C] or GPM2 [YDL021W] or GPM3 [YOL056W].